Biotin metabolism - Achromobacter sp. HNDS-1
KEGG pathway achh00780
Organism: Achromobacter sp. HNDS-1 (Prokaryotes > Bacteria > Betaproteobacteria > Achromobacter)
Genes are placed on KEGG's reference pathway by orthology. The organism may not use every step.
Only part of this genome's gene assignments is listed here.
Class: Metabolism > Metabolism of cofactors and vitamins

Biotin (vitamin H or vitamin B7) is the essential cofactor of biotin-dependent carboxylases, such as pyruvate carboxylase and acetyl-CoA carboxylase. Mammals cannot synthesize biotin, while in bacteria, fungi, and plants it is synthesized from pimelate thioester through different pathways. In E. coli and many organisms, pimelate thioester is derived from malonyl-ACP. The pathway starts with the methylation to malonyl-ACP methyl ester, followed by the fatty acid chain elongation cycle to form pimeloyl-ACP methyl ester, which is then demethylated to form pimeloyl-ACP. Pimeloyl-ACP is converted to biotin through the final four steps in the biotin bicyclic ring assembly, which are conserved among biotin-producing organisms. In B. subtilis, biotin is derived from pimeloyl-ACP formed by oxidative cleavage of long-chain acyl-ACPs. Some bacteria synthesize biotin from pimeloyl-CoA derived from pimelate. Biotin is covalently attached to biotin-dependent carboxylase by biotin protein ligase, also known as holocarboxylase synthase in mammals, to form an active holocarboxylase. After degradation of the biotinylated carboxylase into biocytin, it is further degraded by biotinidase to release free biotin, which is recycled in holocarboxylase synthesis. Biotin is catabolized by beta-oxidation of the valeric acid side chain or oxidation of sulfur in the heterocyclic ring.

Pimeloyl-ACP biosynthesis, BioC-BioH pathway, malonyl-ACP => pimeloyl-ACP (module M00572, complete in this genome):
Step 1: Malonyl-[acyl-carrier protein] => Malonyl-[acp] methyl ester. Reaction R09543.
Step 2: Malonyl-[acp] methyl ester => 3-Ketoglutaryl-[acp] methyl ester. Malonyl-[acp] methyl ester + Malonyl-[acyl-carrier protein] <=> 3-Ketoglutaryl-[acp] methyl ester + CO2 + Acyl-carrier protein (R10115, EC 2.3.1.179). Catalysed by 3-oxoacyl-[acyl-carrier-protein] synthase II: fabF (ABFG95_01050).
Step 3: 3-Ketoglutaryl-[acp] methyl ester => 3-Hydroxyglutaryl-[acp] methyl ester. Reaction R10116.
Step 4: 3-Hydroxyglutaryl-[acp] methyl ester => Enoylglutaryl-[acp] methyl ester. 3-Hydroxyglutaryl-[acp] methyl ester <=> Enoylglutaryl-[acp] methyl ester + H2O (R10117, EC 4.2.1.59). Catalysed by 3-hydroxyacyl-[acyl-carrier-protein] dehydratase: fabZ (ABFG95_26740).
Step 5: Enoylglutaryl-[acp] methyl ester => Glutaryl-[acp] methyl ester. Enoylglutaryl-[acp] methyl ester + NADPH + H+ <=> Glutaryl-[acp] methyl ester + NADP+ (R10118, EC 1.3.1.10). Catalysed by enoyl-[acyl-carrier protein] reductase I: fabI (ABFG95_08990), fabI (ABFG95_18480).
Step 6: Glutaryl-[acp] methyl ester => 3-Ketopimeloyl-[acp] methyl ester. Glutaryl-[acp] methyl ester + Malonyl-[acyl-carrier protein] <=> 3-Ketopimeloyl-[acp] methyl ester + CO2 + Acyl-carrier protein (R10119, EC 2.3.1.179). Catalysed by 3-oxoacyl-[acyl-carrier-protein] synthase II: fabF.
Step 7: 3-Ketopimeloyl-[acp] methyl ester => 3-Hydroxypimeloyl-[acp] methyl ester. Reaction R10120.
Step 8: 3-Hydroxypimeloyl-[acp] methyl ester => Enoylpimeloyl-[acp] methyl ester. 3-Hydroxypimeloyl-[acp] methyl ester <=> Enoylpimeloyl-[acp] methyl ester + H2O (R10121, EC 4.2.1.59). Catalysed by 3-hydroxyacyl-[acyl-carrier-protein] dehydratase: fabZ.
Step 9: Enoylpimeloyl-[acp] methyl ester => Pimeloyl-[acyl-carrier protein] methyl ester. Enoylpimeloyl-[acp] methyl ester + NADPH + H+ <=> Pimeloyl-[acyl-carrier protein] methyl ester + NADP+ (R10122, EC 1.3.1.10). Catalysed by enoyl-[acyl-carrier protein] reductase I: fabI.
Step 10: Pimeloyl-[acyl-carrier protein] methyl ester => Pimeloyl-[acyl-carrier protein]. Reaction R09725.

Biotin biosynthesis, pimeloyl-ACP/CoA => biotin (module M00123, partly present):
Step 1: Pimeloyl-[acyl-carrier protein] => 8-Amino-7-oxononanoate. Pimeloyl-[acyl-carrier protein] + L-Alanine <=> 8-Amino-7-oxononanoate + Acyl-carrier protein + CO2 (R10124, EC 2.3.1.47). Catalysed by 8-amino-7-oxononanoate synthase: bioF (ABFG95_07090).
Step 2: New starting compound: Pimeloyl-CoA => 8-Amino-7-oxononanoate. Pimeloyl-CoA + L-Alanine <=> 8-Amino-7-oxononanoate + CoA + CO2 (R03210, EC 2.3.1.47). Catalysed by 8-amino-7-oxononanoate synthase: bioF.
Step 3: 8-Amino-7-oxononanoate => 7,8-Diaminononanoate. Reaction R03231.
Step 4: 7,8-Diaminononanoate => Dethiobiotin. Reaction R03182.
Step 5: Dethiobiotin => Biotin. Dethiobiotin + Sulfur donor + 2 S-Adenosyl-L-methionine + 2 e- + 2 H+ <=> Biotin + 2 L-Methionine + 2 5'-Deoxyadenosine (R01078, EC 2.8.1.6). Catalysed by biotin synthase: bioB (ABFG95_09245).

Modules complete in this genome:
  Pimeloyl-ACP biosynthesis, BioC-BioH pathway, malonyl-ACP => pimeloyl-ACP (M00572)
